One subsystem of Path2Models BMID000000142279, a genome-scale metabolic model of Taylorella equigenitalis 14/56: 5 reactions and 7 genes.
The model assigns no subsystems; reactions are grouped by the KEGG pathway of their KEGG reaction, so a group may be only a fragment of its pathway. Arrows are two-way because the pipeline did not curate directions.

1. R03898, EC 4.2.1.35
   H2O + citraconate(2-) <-> D-erythro-3-methylmalate(2-)  (intracellular)
   Genes: KUK_0415 or KUK_0416

2. (2R,3S)-3-methylmalate:NAD+ oxidoreductase, EC 1.1.1.85, 1.1.1.n5
   NADH(2-) + CO(2) + 2-oxobutanoate <-> D-erythro-3-methylmalate(2-) + NAD(+)  (intracellular)
   Genes: KUK_0417

3. (R)-2-Methylmalate hydro-lyase, EC 4.2.1.35
   H2O + citraconate(2-) <-> D-citramalate(2-)  (intracellular)
   Genes: KUK_0415 or KUK_0416

4. pyruvate:pyruvate acetaldehydetransferase (decarboxylating), EC 2.2.1.6, 4.1.3.18
   H(+) + 2 pyruvate <-> CO(2) + 2-acetyllactate  (intracellular)
   Genes: KUK_0173 or KUK_0174

5. Itaconate:CoA ligase (ADP-forming), EC 6.2.1.5
   CoA + itaconate(2-) + ATP <-> itaconyl-CoA(5-) + ADP + phosphate  (intracellular)
   Genes: KUK_1263 or KUK_1264

Genes: KUK_0415, KUK_0416, KUK_0417, KUK_0173, KUK_0174, KUK_1263, KUK_1264

Subsystem: C5-Branched dibasic acid metabolism